model_Tgondii (BioSystemsUM/merlinv4_paper): Inositol phosphate metabolism
Organism: Toxoplasma gondii ME49
17 reactions and 22 genes.

- H2O + myo-Inositol 4-phosphate <=> myo-Inositol + Orthophosphate in the inside. myo-Inositol 4-phosphate + H2O <=> myo-Inositol + Orthophosphate (EC 3.1.3.25), encoded by TGME49_222970.
- myo-Inositol + CDP-diacylglycerol <=> CMP + 1-Phosphatidyl-D-myo-inositol in the inside. CDP-diacylglycerol + myo-Inositol <=> CMP + 1-Phosphatidyl-D-myo-inositol (EC 2.7.8.11), encoded by TGME49_207710.
- H2O + 1-Phosphatidyl-D-myo-inositol <=> Inositol 1-phosphate + 1,2-Diacyl-sn-glycerol in the inside. 1-Phosphatidyl-D-myo-inositol + H2O <=> Inositol 1-phosphate + 1,2-Diacyl-sn-glycerol (EC 3.1.4.11, 4.6.1.13, 3.1.4.3), encoded by PIPLC.
- H2O + 1-Phosphatidyl-D-myo-inositol 4,5-bisphosphate <=> D-myo-Inositol 1,4,5-trisphosphate + 1,2-Diacyl-sn-glycerol in the inside. 1-Phosphatidyl-D-myo-inositol 4,5-bisphosphate + H2O <=> D-myo-Inositol 1,4,5-trisphosphate + 1,2-Diacyl-sn-glycerol (EC 3.1.4.11), encoded by PIPLC.
- H2O + D-myo-Inositol 1,4,5-trisphosphate <=> Orthophosphate + 1D-myo-Inositol 1,4-bisphosphate in the inside. D-myo-Inositol 1,4,5-trisphosphate + H2O <=> 1D-myo-Inositol 1,4-bisphosphate + Orthophosphate (EC 3.1.3.56), encoded by TGME49_245550 or TGME49_293190 or TGME49_288800.
- H2O + Inositol 1-phosphate <=> myo-Inositol + Orthophosphate in the inside. Inositol 1-phosphate + H2O <=> myo-Inositol + Orthophosphate (EC 3.1.3.25), encoded by TGME49_222970.
- H2O + 1D-myo-Inositol 3-phosphate <=> myo-Inositol + Orthophosphate in the inside. 1D-myo-Inositol 3-phosphate + H2O <=> myo-Inositol + Orthophosphate (EC 3.1.3.25), encoded by TGME49_222970.
- ATP + 1-Phosphatidyl-D-myo-inositol <=> ADP + 1-Phosphatidyl-1D-myo-inositol 4-phosphate in the inside. ATP + 1-Phosphatidyl-D-myo-inositol <=> ADP + 1-Phosphatidyl-1D-myo-inositol 4-phosphate (EC 2.7.1.67), encoded by TGME49_296010 or TGME49_328200 or TGME49_295140 or TGME49_228690.
- ATP + 1-Phosphatidyl-1D-myo-inositol 4-phosphate <=> ADP + 1-Phosphatidyl-D-myo-inositol 4,5-bisphosphate in the inside. ATP + 1-Phosphatidyl-1D-myo-inositol 4-phosphate <=> ADP + 1-Phosphatidyl-D-myo-inositol 4,5-bisphosphate (EC 2.7.1.68), encoded by MORN1 or MORN2 or TGME49_230490 or TGME49_245730.
- ATP + 1-Phosphatidyl-1D-myo-inositol 5-phosphate <=> ADP + 1-Phosphatidyl-D-myo-inositol 4,5-bisphosphate in the inside. ATP + 1-Phosphatidyl-1D-myo-inositol 5-phosphate <=> ADP + 1-Phosphatidyl-D-myo-inositol 4,5-bisphosphate (EC 2.7.1.149), encoded by TGME49_245730.
- ATP + 1-Phosphatidyl-D-myo-inositol <=> ADP + 1-Phosphatidyl-1D-myo-inositol 3-phosphate in the inside. ATP + 1-Phosphatidyl-D-myo-inositol <=> ADP + 1-Phosphatidyl-1D-myo-inositol 3-phosphate (EC 2.7.1.137, 2.7.1.154), encoded by TGME49_215700.
- ATP + 1-Phosphatidyl-1D-myo-inositol 3-phosphate <=> 1-Phosphatidyl-1D-myo-inositol 3,5-bisphosphate + ADP in the inside. ATP + 1-Phosphatidyl-1D-myo-inositol 3-phosphate <=> ADP + 1-Phosphatidyl-1D-myo-inositol 3,5-bisphosphate (EC 2.7.1.150), encoded by TGME49_256920.
- NADP+ + 3-Oxopropanoate + CoA <=> H+ + NADPH + CO2 + Acetyl-CoA in the inside. 3-Oxopropanoate + CoA + NADP+ <=> Acetyl-CoA + CO2 + NADPH + H+ (EC 1.2.1.18), encoded by TGME49_311370.
- NAD+ + 3-Oxopropanoate + CoA <=> H+ + NADH + CO2 + Acetyl-CoA in the inside. 3-Oxopropanoate + CoA + NAD+ <=> Acetyl-CoA + CO2 + NADH + H+ (EC 1.2.1.27, 1.2.1.18), encoded by TGME49_311370 or TGME49_311370 or TGME49_311375.
- D-Glyceraldehyde 3-phosphate <=> Glycerone phosphate in the inside. D-Glyceraldehyde 3-phosphate <=> Glycerone phosphate (EC 5.3.1.1), encoded by TPI-II or TPI-I.
- H2O + 1D-myo-Inositol 1,3,4,5-tetrakisphosphate <=> 1D-myo-Inositol 1,3,4-trisphosphate + Orthophosphate in the inside. 1D-myo-Inositol 1,3,4,5-tetrakisphosphate + H2O <=> 1D-myo-Inositol 1,3,4-trisphosphate + Orthophosphate (EC 3.1.3.56), encoded by TGME49_293190 or TGME49_245550 or TGME49_288800.
- Phytic acid + ADP <=> 1D-myo-Inositol 1,3,4,5,6-pentakisphosphate + ATP in the inside. Phytic acid + ADP <=> 1D-myo-Inositol 1,3,4,5,6-pentakisphosphate + ATP (EC 2.7.1.158), encoded by TGME49_225200 or TGME49_225190.